Fatty acid biosynthesis in Staphylococcus aureus subsp. aureus MW2
Subsystem of 196620.5 (emmamglass/PATHGENN), a genome-scale metabolic model of Staphylococcus aureus subsp. aureus MW2. It holds 39 reactions and 17 genes.
The model file names no subsystems; reactions are grouped by the subsystem or pathway that their identifiers have in BiGG, VMH, KEGG or MetaCyc, so a group may be only a fragment of its pathway.
The model names genes by KEGG entries, such as sam:MW1556. These are probably homologs, not this organism's own genes.

reaction | equation | compartment | EC | gene rule | PMID
rxn38011_c: ACCOACr | ATP + Acetyl-CoA + H2CO3 => Malonyl-CoA + ADP + Phosphate + H+ | cytosol | 6.4.1.2 | sam:MW1556 or sau:SA1435 or sam:MW1480 or sam:MW1644 or sau:SA1357 or sam:MW1643 | -
rxn30156_c: FabD | H+ + Malonyl-CoA + ACP <=> Malonyl-acyl-carrierprotein- + CoA | cytosol | 2.3.1.39, 2.3.1.85, 2.3.1.86 | sau:SA1073 | -
rxn38482_c: 3-oxo-hexanoyl-[acyl-carrier protein] synthase | Butyryl-ACP + Malonyl-acyl-carrierprotein- <=> CO2 + 3-Oxohexanoyl-[acp] + ACP | cytosol | 2.3.1.179, 2.3.1.180, 2.3.1.41 | sam:MW0866 | -
rxn38484_c: 3-Hydroxyhexanoyl-[Acyl-Carrier Protein] Reductase | D-3-Hydroxyhexanoyl-[acp] + NADP <=> 3-Oxohexanoyl-[acp] + NADPH | cytosol | 1.1.1.100, 2.3.1.85, 2.3.1.86 | sac:SACOL1245 or sam:MW1163 or dte:Dester_1016 or orh:Ornrh_2321 | -
rxn31276_c: 3-oxoacyl-[acyl-carrier-protein] synthase | Myristoyl-ACP + Malonyl-acyl-carrierprotein- <=> CO2 + 3-oxohexadecanoyl-acp + ACP | cytosol | 2.3.1.179, 2.3.1.180, 2.3.1.41 | sam:MW0866 | -
rxn31257_c: (3R)-3-Hydroxypalmitoyl-[acyl-carrier-protein]:NADP+ oxidoreductase | R-3-hydroxypalmitoyl-acyl-carrierprotein- + NADP + 2 H+ <=> 3-oxohexadecanoyl-acp + NADPH | cytosol | 1.1.1.100, 2.3.1.85, 2.3.1.86 | sac:SACOL1245 or sam:MW1163 or dte:Dester_1016 or orh:Ornrh_2321 | -
rxn38486_c: 3-oxo-decanoyl-[acyl-carrier protein] synthase | Octanoyl-ACP + Malonyl-acyl-carrierprotein- <=> CO2 + 3-oxodecanoyl-acp + ACP | cytosol | 2.3.1.179, 2.3.1.180, 2.3.1.41 | sam:MW0866 | -
rxn31255_c: (3R)-3-Hydroxydecanoyl-[acyl-carrier-protein]:NADP+ oxidoreductase | (R)-3-Hydroxydecanoyl-[acyl-carrier protein] + NADP <=> 3-oxodecanoyl-acp + NADPH + H+ | cytosol | 1.1.1.100, 2.3.1.85, 2.3.1.86 | sac:SACOL1245 or sam:MW1163 or dte:Dester_1016 or orh:Ornrh_2321 | -
rxn38490_c: Beta-Ketoacyl-Acp Synthetase | Dodecanoyl-ACP + Malonyl-acyl-carrierprotein- <=> CO2 + 3-oxotetradecanoyl-acp + ACP | cytosol | 2.3.1.179, 2.3.1.180, 2.3.1.41 | sam:MW0866 | -
rxn38492_c: 3-Oxo-Meristoyl-[Acyl-Carrier Protein] Reductase | HMA + NADP <=> 3-oxotetradecanoyl-acp + NADPH | cytosol | 1.1.1.100, 2.3.1.85, 2.3.1.86 | sac:SACOL1245 or sam:MW1163 or dte:Dester_1016 or orh:Ornrh_2321 | -
rxn38485_c: 3-oxo-octanoyl-[acyl-carrier protein] synthase | Hexanoyl-ACP + H+ + Malonyl-acyl-carrierprotein- <=> CO2 + 3-oxooctanoyl-acp + ACP | cytosol | 2.3.1.179, 2.3.1.180, 2.3.1.41 | sam:MW0866 | -
rxn31256_c: (3R)-3-Hydroxyoctanoyl-[acyl-carrier-protein]:NADP+ oxidoreductase | (R)-3-Hydroxyoctanoyl-[acyl-carrier protein] + NADP <=> 3-oxooctanoyl-acp + NADPH + H+ | cytosol | 1.1.1.100, 2.3.1.85, 2.3.1.86 | sac:SACOL1245 or sam:MW1163 or dte:Dester_1016 or orh:Ornrh_2321 | -
rxn37965_c: Acetoacetyl-[Acyl-Carrier Protein] Synthase | Acetyl-ACP + Malonyl-acyl-carrierprotein- <=> CO2 + Acetoacetyl-ACP + ACP | cytosol | 2.3.1.179, 2.3.1.180, 2.3.1.41 | sam:MW0866 | -
rxn31254_c: (3R)-3-Hydroxybutanoyl-[acyl-carrier protein]:NADP+ oxidoreductase | (R)-3-Hydroxybutanoyl-[acyl-carrier protein] + NADP <=> Acetoacetyl-ACP + NADPH | cytosol | 1.1.1.100, 2.3.1.85, 2.3.1.86 | sac:SACOL1245 or sam:MW1163 or dte:Dester_1016 or orh:Ornrh_2321 | -
rxn38487_c: 3-oxo-dodecanoyl-[acyl-carrier protein] synthase | Decanoyl-ACP + Malonyl-acyl-carrierprotein- <=> CO2 + 3-oxododecanoyl-acp + ACP | cytosol | 2.3.1.179, 2.3.1.180, 2.3.1.41 | sam:MW0866 | -
rxn38489_c: 3-Oxo-Dodecanoyl-[Acyl-Carrier Protein] Reductase | D-3-Hydroxydodecanoyl-[acp] + NADP <=> 3-oxododecanoyl-acp + NADPH | cytosol | 1.1.1.100, 2.3.1.85, 2.3.1.86 | sac:SACOL1245 or sam:MW1163 or dte:Dester_1016 or orh:Ornrh_2321 | -
rxn30096_c: 3-Oxoacyl-[Acyl-Carrier-Protein] Synthase Homolog | hexadecanoyl-acp + H+ + Malonyl-acyl-carrierprotein- <=> 3-Oxostearoyl-[acp] + CO2 + ACP | cytosol | 2.3.1.-, 2.3.1.179, 2.3.1.41 | sam:MW0866 | -
rxn37337_c: Acyl-Coenzyme A Ligase | Palmitate + ATP + CoA => Palmitoyl-CoA + PPi + AMP + H+ | cytosol | 6.2.1.3 | saue:RSAU_000528 or bgm:CAL15_20670 or sam:MW0210 | -
rxn31323_c: Fatty-Acid Synthase | (R)-3-Hydroxyoctanoyl-[acyl-carrier protein] <=> (2E)-Octenoyl-[acp] + H2O | cytosol | 2.3.1.85, 2.3.1.86, 4.2.1.58 | sau:SA1901 | -
rxn34718_c: Enoyl-[Acyl-Carrier-Protein] Reductase (Nadph) (N-C8:0) | NADPH + H+ + (2E)-Octenoyl-[acp] <=> NADP + Octanoyl-ACP | cytosol | 1.3.1.10, 1.3.1.39, 2.3.1.85 | sau:SA0869 | -
rxn25746_c: Trans Oct-2-Enoyl-[Acp] Reductase | NAD + Octanoyl-ACP <=> NADH + H+ + (2E)-Octenoyl-[acp] | cytosol | 1.3.1.9, 2.3.1.86 | sau:SA0869 | -
rxn31322_c: Fatty-Acid Synthase | D-3-Hydroxyhexanoyl-[acp] <=> (2E)-Hexenoyl-[acp] + H2O | cytosol | 2.3.1.85, 2.3.1.86, 4.2.1.58 | sau:SA1901 | -
rxn34717_c: Enoyl-[Acyl-Carrier-Protein] Reductase (Nadph) (N-C6:0) | NADPH + H+ + (2E)-Hexenoyl-[acp] <=> NADP + Hexanoyl-ACP | cytosol | 1.3.1.10, 1.3.1.39, 2.3.1.85 | sau:SA0869 | -
rxn25745_c: Trans Hex-2-Enoyl-[Acp]-Reductase | NAD + Hexanoyl-ACP <=> NADH + H+ + (2E)-Hexenoyl-[acp] | cytosol | 1.3.1.9, 2.3.1.86 | sau:SA0869 | -
rxn31324_c: Fatty-Acid Synthase | (R)-3-Hydroxydecanoyl-[acyl-carrier protein] <=> (2E)-Decenoyl-[acp] + H2O + H+ | cytosol | 2.3.1.85, 2.3.1.86, 4.2.1.58 | sau:SA1901 | -
rxn31272_c: 2enoyl-acp reductase (c10:0) | NAD + Decanoyl-ACP <=> NADH + 2 H+ + (2E)-Decenoyl-[acp] | cytosol | 1.3.1.9, 2.3.1.86 | sau:SA0869 | -
rxn34709_c: Enoyl-[Acyl-Carrier-Protein] Reductase (Nadph) (N-C10:0) | NADPH + 2 H+ + (2E)-Decenoyl-[acp] <=> NADP + Decanoyl-ACP | cytosol | 1.3.1.10, 2.3.1.85 | sau:SA0869 | -
rxn31321_c: Crotonoyl-[Acyl-Carrier-Protein] Hydratase | (R)-3-Hydroxybutanoyl-[acyl-carrier protein] <=> But-2-enoyl-[acyl-carrier protein] + H2O | cytosol | 4.2.1.58 | sau:SA1901 | -
rxn31253_c: 2enoyl-acp reductase (c4:0) | NAD + Butyryl-ACP <=> NADH + 2 H+ + But-2-enoyl-[acyl-carrier protein] | cytosol | 1.3.1.9, 2.3.1.86 | sau:SA0869 | -
rxn34716_c: Enoyl-[Acyl-Carrier-Protein] Reductase (Nadph) (N-C4:0) | NADPH + 2 H+ + But-2-enoyl-[acyl-carrier protein] <=> NADP + Butyryl-ACP | cytosol | 1.3.1.10 | sau:SA0869 | -
rxn31325_c: Fatty-Acid Synthase | D-3-Hydroxydodecanoyl-[acp] <=> (2E)-Dodecenoyl-[acp] + H2O | cytosol | 2.3.1.85, 2.3.1.86, 4.2.1.58 | sau:SA1901 | -
rxn25749_c: Trans Dodec-2-Enoyl-[Acp] Reductase | NAD + Dodecanoyl-ACP <=> NADH + 2 H+ + (2E)-Dodecenoyl-[acp] | cytosol | 1.3.1.9, 2.3.1.86 | sau:SA0869 | -
rxn34710_c: Enoyl-[Acyl-Carrier-Protein] Reductase (Nadph) (N-C12:0) | NADPH + 2 H+ + (2E)-Dodecenoyl-[acp] <=> NADP + Dodecanoyl-ACP | cytosol | 1.3.1.10, 1.3.1.39, 2.3.1.85 | sau:SA0869 | -
rxn31326_c: Fatty-Acid Synthase | HMA <=> (2E)-Tetradecenoyl-[acp] + H2O | cytosol | 2.3.1.85, 2.3.1.86, 4.2.1.59 | sau:SA1901 | -
rxn31275_c: C-acyltransferase(decarboxylating, oxoacyl- and enoyl-reducing) | NAD + Myristoyl-ACP <=> NADH + 2 H+ + (2E)-Tetradecenoyl-[acp] | cytosol | 1.3.1.9, 2.3.1.86 | sau:SA0869 | -
rxn30116_c: C-acyltransferase(decarboxylating, oxoacyl- and enoyl-reducing and | NADP + Myristoyl-ACP <=> NADPH + 2 H+ + (2E)-Tetradecenoyl-[acp] | cytosol | 1.3.1.10, 2.3.1.85 | sau:SA0869 | -
rxn31327_c: Fatty-Acid Synthase | 2 H+ + R-3-hydroxypalmitoyl-acyl-carrierprotein- <=> (2E)-Hexadecenoyl-[acp] + H2O | cytosol | 2.3.1.85, 2.3.1.86, 4.2.1.61 | sau:SA1901 | -
rxn31887_c: Hexadecanoyl-[Acyl-Carrier Protein:Malonyl-Coa | NADPH + H+ + (2E)-Hexadecenoyl-[acp] <=> NADP + hexadecanoyl-acp | cytosol | 1.3.1.10, 2.3.1.85 | sau:SA0869 | -
rxn31277_c: 2enoyl-acp reductase (c16:0) | NAD + hexadecanoyl-acp <=> NADH + H+ + (2E)-Hexadecenoyl-[acp] | cytosol | 1.3.1.9, 2.3.1.86 | sau:SA0869 | -

Genes: sam:MW1556, sau:SA1435, sam:MW1480, sam:MW1644, sau:SA1357, sam:MW1643, sau:SA1073, sac:SACOL1245, sam:MW1163, dte:Dester_1016, orh:Ornrh_2321, saue:RSAU_000528, bgm:CAL15_20670, sam:MW0210, sau:SA1901, sam:MW0866, sau:SA0869